# Fatty acid elongation - Cryptococcus deneoformans B-3501A
KEGG pathway cnb00062
Organism: Cryptococcus deneoformans B-3501A (Eukaryotes > Fungi > Basidiomycetes > Tremellomycetes)
Genes are placed on KEGG's reference pathway by orthology. The organism may not use every step.
Class: Metabolism > Lipid metabolism

Fatty acid elongation in mitochondria (module M00085, partly present)
Step 1: Acyl-CoA + Acetyl-CoA => 3-Oxoacyl-CoA. Acyl-CoA + Acetyl-CoA <=> CoA + 3-Oxoacyl-CoA (R00391, EC 2.3.1.16). Catalysed by acetyl-CoA acyltransferase 2: CNBA4880.
Step 2: 3-Oxoacyl-CoA <=> (3S)-3-Hydroxyacyl-CoA. (3S)-3-Hydroxyacyl-CoA + NAD+ <=> 3-Oxoacyl-CoA + NADH + H+ (R01778, EC 1.1.1.35). Catalysed by 3-hydroxyacyl-CoA dehydrogenase: CNBC3610, CNBH2290, CNBL0440.
Step 3: (3S)-3-Hydroxyacyl-CoA <=> trans-2,3-Dehydroacyl-CoA. (3S)-3-Hydroxyacyl-CoA <=> trans-2,3-Dehydroacyl-CoA + H2O (R02685, EC 4.2.1.17). Catalysed by enoyl-CoA hydratase: CNBH0240.
Step 4: trans-2,3-Dehydroacyl-CoA => Acyl-CoA. Reaction R07162. No gene is listed for this step.
Step 5: From the substrate of step 1: Butanoyl-CoA + Acetyl-CoA => 3-Oxohexanoyl-CoA. Acetyl-CoA + Butanoyl-CoA <=> CoA + 3-Oxohexanoyl-CoA (R01177, EC 2.3.1.16). Catalysed by acetyl-CoA acyltransferase 2: CNBA4880.
Step 6: 3-Oxohexanoyl-CoA <=> (S)-Hydroxyhexanoyl-CoA. (S)-Hydroxyhexanoyl-CoA + NAD+ <=> 3-Oxohexanoyl-CoA + NADH + H+ (R04748, EC 1.1.1.35). Catalysed by 3-hydroxyacyl-CoA dehydrogenase: CNBC3610, CNBH2290, CNBL0440.
Step 7: (S)-Hydroxyhexanoyl-CoA <=> trans-Hex-2-enoyl-CoA. (S)-Hydroxyhexanoyl-CoA <=> trans-Hex-2-enoyl-CoA + H2O (R04749, EC 4.2.1.17). Catalysed by enoyl-CoA hydratase: CNBH0240.
Step 8: trans-Hex-2-enoyl-CoA => Hexanoyl-CoA. Reaction R06985. No gene is listed for this step.
Step 9: Hexanoyl-CoA + Acetyl-CoA => 3-Oxooctanoyl-CoA. Hexanoyl-CoA + Acetyl-CoA <=> CoA + 3-Oxooctanoyl-CoA (R04747, EC 2.3.1.16). Catalysed by acetyl-CoA acyltransferase 2: CNBA4880.
Step 10: 3-Oxooctanoyl-CoA <=> (S)-3-Hydroxyoctanoyl-CoA. (S)-3-Hydroxyoctanoyl-CoA + NAD+ <=> 3-Oxooctanoyl-CoA + NADH + H+ (R04745, EC 1.1.1.35). Catalysed by 3-hydroxyacyl-CoA dehydrogenase: CNBC3610, CNBH2290, CNBL0440.
Step 11: (S)-3-Hydroxyoctanoyl-CoA <=> trans-Oct-2-enoyl-CoA. (S)-3-Hydroxyoctanoyl-CoA <=> trans-Oct-2-enoyl-CoA + H2O (R04746, EC 4.2.1.17). Catalysed by enoyl-CoA hydratase: CNBH0240.
Step 12: trans-Oct-2-enoyl-CoA => Octanoyl-CoA. Reaction R03776. No gene is listed for this step.
Step 13: Octanoyl-CoA + Acetyl-CoA => 3-Oxodecanoyl-CoA. Octanoyl-CoA + Acetyl-CoA <=> CoA + 3-Oxodecanoyl-CoA (R03778, EC 2.3.1.16). Catalysed by acetyl-CoA acyltransferase 2: CNBA4880.
Step 14: 3-Oxodecanoyl-CoA <=> (S)-Hydroxydecanoyl-CoA. (S)-Hydroxydecanoyl-CoA + NAD+ <=> 3-Oxodecanoyl-CoA + NADH + H+ (R04743, EC 1.1.1.35). Catalysed by 3-hydroxyacyl-CoA dehydrogenase: CNBC3610, CNBH2290, CNBL0440.
Step 15: (S)-Hydroxydecanoyl-CoA <=> trans-Dec-2-enoyl-CoA. (S)-Hydroxydecanoyl-CoA <=> trans-Dec-2-enoyl-CoA + H2O (R04744, EC 4.2.1.17). Catalysed by enoyl-CoA hydratase: CNBH0240.
Step 16: trans-Dec-2-enoyl-CoA => Decanoyl-CoA. Reaction R04753. No gene is listed for this step.
Step 17: Decanoyl-CoA + Acetyl-CoA => 3-Oxododecanoyl-CoA. Decanoyl-CoA + Acetyl-CoA <=> CoA + 3-Oxododecanoyl-CoA (R04742, EC 2.3.1.16). Catalysed by acetyl-CoA acyltransferase 2: CNBA4880.
Step 18: 3-Oxododecanoyl-CoA <=> (S)-3-Hydroxydodecanoyl-CoA. (S)-3-Hydroxydodecanoyl-CoA + NAD+ <=> 3-Oxododecanoyl-CoA + NADH + H+ (R04741, EC 1.1.1.35). Catalysed by 3-hydroxyacyl-CoA dehydrogenase: CNBC3610, CNBH2290, CNBL0440.
Step 19: (S)-3-Hydroxydodecanoyl-CoA <=> 2-trans-Dodecenoyl-CoA. (S)-3-Hydroxydodecanoyl-CoA <=> 2-trans-Dodecenoyl-CoA + H2O (R04170, EC 4.2.1.17). Catalysed by enoyl-CoA hydratase: CNBH0240.
Step 20: 2-trans-Dodecenoyl-CoA => Lauroyl-CoA. Reaction R03856. No gene is listed for this step.
Step 21: Lauroyl-CoA + Acetyl-CoA => 3-Oxotetradecanoyl-CoA. Lauroyl-CoA + Acetyl-CoA <=> CoA + 3-Oxotetradecanoyl-CoA (R03858, EC 2.3.1.16). Catalysed by acetyl-CoA acyltransferase 2: CNBA4880.
Step 22: 3-Oxotetradecanoyl-CoA <=> (S)-3-Hydroxytetradecanoyl-CoA. (S)-3-Hydroxytetradecanoyl-CoA + NAD+ <=> 3-Oxotetradecanoyl-CoA + NADH (R04739, EC 1.1.1.35). Catalysed by 3-hydroxyacyl-CoA dehydrogenase: CNBC3610, CNBH2290, CNBL0440.
Step 23: (S)-3-Hydroxytetradecanoyl-CoA <=> trans-Tetradec-2-enoyl-CoA. (S)-3-Hydroxytetradecanoyl-CoA <=> trans-Tetradec-2-enoyl-CoA + H2O (R04740, EC 4.2.1.17). Catalysed by enoyl-CoA hydratase: CNBH0240.
Step 24: trans-Tetradec-2-enoyl-CoA => Tetradecanoyl-CoA. Reaction R03989. No gene is listed for this step.
Step 25: Tetradecanoyl-CoA + Acetyl-CoA => 3-Oxopalmitoyl-CoA. Tetradecanoyl-CoA + Acetyl-CoA <=> CoA + 3-Oxopalmitoyl-CoA (R03991, EC 2.3.1.16). Catalysed by acetyl-CoA acyltransferase 2: CNBA4880.
Step 26: 3-Oxopalmitoyl-CoA <=> (S)-3-Hydroxyhexadecanoyl-CoA. (S)-3-Hydroxyhexadecanoyl-CoA + NAD+ <=> 3-Oxopalmitoyl-CoA + NADH + H+ (R04737, EC 1.1.1.35). Catalysed by 3-hydroxyacyl-CoA dehydrogenase: CNBC3610, CNBH2290, CNBL0440.
Step 27: (S)-3-Hydroxyhexadecanoyl-CoA <=> trans-Hexadec-2-enoyl-CoA. (S)-3-Hydroxyhexadecanoyl-CoA <=> trans-Hexadec-2-enoyl-CoA + H2O (R04738, EC 4.2.1.17). Catalysed by enoyl-CoA hydratase: CNBH0240.
Step 28: trans-Hexadec-2-enoyl-CoA => Palmitoyl-CoA. Reaction R01278. No gene is listed for this step.

Further reactions
  Palmitoyl-CoA => Hexadecanoic acid. Palmitoyl-CoA + H2O <=> CoA + Hexadecanoic acid (R01274, EC 3.1.2.22). Catalysed by palmitoyl-protein thioesterase: CNBA0860.
  Very-long-chain 3-oxoacyl-CoA => Very-long-chain (3R)-3-hydroxyacyl-CoA. Very-long-chain (3R)-3-hydroxyacyl-CoA + NADP+ <=> Very-long-chain 3-oxoacyl-CoA + NADPH + H+ (R10826, EC 1.1.1.330). Catalysed by 17beta-estradiol 17-dehydrogenase / very-long-chain 3-oxoacyl-CoA reductase: CNBH0660.
  Very-long-chain (3R)-3-hydroxyacyl-CoA => Very-long-chain trans-2,3-dehydroacyl-CoA. Very-long-chain (3R)-3-hydroxyacyl-CoA <=> Very-long-chain trans-2,3-dehydroacyl-CoA + H2O (R10827, EC 4.2.1.134). Catalysed by very-long-chain (3R)-3-hydroxyacyl-CoA dehydratase: CNBE0670.
  Very-long-chain trans-2,3-dehydroacyl-CoA => Long-chain acyl-CoA. Very-long-chain acyl-CoA + NADP+ <=> Very-long-chain trans-2,3-dehydroacyl-CoA + NADPH + H+ (R10828, EC 1.3.1.93). Catalysed by very-long-chain enoyl-CoA reductase: CNBE1760.
